Lactobacillus parabuchneri strain FAM23163 (Tjmoutinho/Lactobacillus): Lysine biosynthesis
Organism: Lentilactobacillus parabuchneri
7 reactions and 4 genes.
The model file names no subsystems; reactions are grouped by the subsystem or pathway that their identifiers have in BiGG, VMH, KEGG or MetaCyc, so a group may be only a fragment of its pathway.

- H2O + N-acetyl-LL-2,6-diaminopimelate <=> Acetate + LL-2,6-Diaminopimelate in the cytosol. N6-Acetyl-LL-2,6-diaminoheptanedioate amidohydrolase (EC 3.5.1.47), encoded by 152331_._29_._peg_._1248.
- LL-2,6-Diaminopimelate <=> meso-2,6-Diaminopimelate in the cytosol. LL-2,6-Diaminoheptanedioate 2-epimerase (EC 5.1.1.7), encoded by 152331_._29_._peg_._1243.
- H+ + meso-2,6-Diaminopimelate <=> CO2 + L-Lysine in the cytosol. meso-2,6-diaminoheptanedioate carboxy-lyase (L-lysine-forming) (EC 4.1.1.20), encoded by 152331_._29_._peg_._1246.
- ATP + meso-2,6-Diaminopimelate + UDP-N-acetylmuramoyl-L-alanyl-D-glutamate => ADP + Phosphate + H+ + UDP-N-acetylmuramoyl-L-alanyl-D-gamma-glutamyl-meso-2-6-diaminopimelate in the cytosol. UDP-N-acetylmuramoyl-L-alanyl-D-glutamate:(L)-meso-2,6-diaminoheptanedioate gamma-ligase (ADP-forming) (EC 6.3.2.13), no gene assigned.
- ATP + Ala-Ala + UDP-N-acetylmuramoyl-L-alanyl-D-gamma-glutamyl-meso-2-6-diaminopimelate => ADP + Phosphate + H+ + UDP-N-acetylmuramoyl-L-alanyl-D-glutamyl-6-carboxy-L-lysyl-D-alanyl- D-alanine in the cytosol. UDP-N-acetylmuramoyl-L-alanyl-D-glutamyl-meso-2,6-diaminoheptanedioate:D-alanyl-D-alanine ligase(ADP-forming) (EC 6.3.2.10, 6.3.2.15), no gene assigned.
- L-2-Amino-6-oxopimelate => H2O + H+ + tetrahydrodipicolinate in the cytosol. rxn03012 (EC 3.5.99.-), no gene assigned.
- H2O + Acetyl-CoA + tetrahydrodipicolinate <=> CoA + L-2-Acetamido-6-oxopimelate in the cytosol. Acetyl-CoA:L-2,3,4,5-tetrahydrodipicolinate N2-acetyltransferase (EC 2.3.1.89), encoded by 152331_._29_._peg_._1247.

Genes: 152331_._29_._peg_._1247, 152331_._29_._peg_._1243, 152331_._29_._peg_._1248, 152331_._29_._peg_._1246